# De Novo Triacylglycerol Biosynthesis TG(24:1(15Z)/18:4(6Z,9Z,12Z,15Z)/22:5(7Z,10Z,13Z,16Z,19Z)) (SMP0024074, PW024949)

Organism: Homo sapiens
Category: Metabolic

## Summary
A triglyceride (TG, triacylglycerol, TAG, or triacylglyceride) is an ester derived from glycerol and three fatty acids. Triglycerides are the main constituents of body fat in humans and other animals, as well as vegetable fat. They are also present in the blood to enable the bidirectional transference of adipose fat and blood glucose from the liver, and are a major component of human skin oils. (Wikipedia) De novo biosynthesis of triglycerides is also known as the phosphatidic acid pathway, and it is mainly associated with the liver and adipose tissue. All membrane-localized enzymes are coloured dark green in the image. First, dihydroxyacetone phosphate (or glycerone phosphate) from glycolysis is used by the cytosolic enzyme glycerol-3-phosphate dehydrogenase [NAD(+)] to synthesize sn-glycerol 3-phosphate. Second, the mitochondrial outer membrane enzyme glycerol-3-phosphate acyltransferase esterifies an acyl-group to the sn-1 position of sn-glycerol 3-phosphate to form 1-acyl-sn-glycerol 3-phosphate (lysophosphatidic acid or LPA). The next three steps are localized to the endoplasmic reticulum membrane. The enzyme 1-acyl-sn-glycerol-3-phosphate acyltransferase converts LPA into phosphatidic acid (1,2-diacyl-sn-glycerol 3-phosphate) by esterifying an acyl-group to the sn-2 position of the glycerol backbone. Next, magnesium-dependent phosphatidate phosphatase catalyzes the conversion of phosphatidic acid into diacylglycerol. Last, the enzyme diacylglycerol O-acyltransferase synthesizes triacylglycerol from diacylglycerol and a fatty acyl-CoA.

## Steps
1. NADH + Dihydroxyacetone phosphate + Hydrogen Ion => NAD + Glycerol 3-phosphate; enzyme: Glycerol-3-phosphate dehydrogenase [NAD(+)], cytoplasmic (GPD1)
2. Nervonoyl-CoA + Glycerol 3-phosphate => Coenzyme A + LPA(24:1(15Z)/0:0); enzyme: Glycerol-3-phosphate acyltransferase 1, mitochondrial (GPAM)
3. LPA(24:1(15Z)/0:0) + Stearidonoyl-CoA => Coenzyme A + PA(24:1(15Z)/18:4(6Z,9Z,12Z,15Z)); enzyme: 1-acyl-sn-glycerol-3-phosphate acyltransferase alpha (AGPAT1)
4. Water + PA(24:1(15Z)/18:4(6Z,9Z,12Z,15Z)) => DG(24:1(15Z)/18:4(6Z,9Z,12Z,15Z)/0:0) + Phosphate; enzyme: Phosphatidate phosphatase LPIN1 (LPIN1)
5. Clupanodonoyl-CoA + DG(24:1(15Z)/18:4(6Z,9Z,12Z,15Z)/0:0) => Coenzyme A + TG(24:1(15Z)/18:4(6Z,9Z,12Z,15Z)/22:5(7Z,10Z,13Z,16Z,19Z)); enzyme: Diacylglycerol O-acyltransferase 1 (DGAT1)

## Linked pathways
Glycolysis via Dihydroxyacetone phosphate

## Proteins
Glycerol-3-phosphate acyltransferase 1, mitochondrial (GPAM, Q9HCL2); Glycerol-3-phosphate dehydrogenase [NAD(+)], cytoplasmic (GPD1, P21695); 1-acyl-sn-glycerol-3-phosphate acyltransferase alpha (AGPAT1, Q99943); Diacylglycerol O-acyltransferase 1 (DGAT1, O75907); Phosphatidate phosphatase LPIN1 (LPIN1, Q14693)

## Metabolites
Clupanodonoyl-CoA; Coenzyme A; DG(24:1(15Z)/18:4(6Z,9Z,12Z,15Z)/0:0); Dihydroxyacetone phosphate; Glycerol 3-phosphate; Hydrogen Ion; LPA(24:1(15Z)/0:0); NAD; NADH; Nervonoyl-CoA; PA(24:1(15Z)/18:4(6Z,9Z,12Z,15Z)); Phosphate; Stearidonoyl-CoA; TG(24:1(15Z)/18:4(6Z,9Z,12Z,15Z)/22:5(7Z,10Z,13Z,16Z,19Z)); Water

## References
PMID 18238778, PMID 21873652, PMID 16214399, PMID 8944226, PMID 24549054, PMID 7772607, PMID 14702039, PMID 17974005